PlantCoreMetabolism v2.1.0 (corihart/Thesis_code): -alaninebiosynthesisII
Organism: an organism or community that the file does not name
4 reactions.

reaction | equation | compartment | EC | gene rule | PMID
PROPCOASYN-RXN:NIL | PROPIONYL-COA + NAD -> ACRYLYL-COA + NADH + H+ | peroxisome | 1.3.99.3 | - | -
RXN-6383:NIL | 3-HYDROXY-PROPIONYL-COA <-> H2O + ACRYLYL-COA | peroxisome | 4.2.1.17 | - | -
RXN-6384:NIL | H2O + 3-HYDROXY-PROPIONYL-COA -> CO-A + 3-HYDROXY-PROPIONATE + H+ | peroxisome | 3.1.2.4 | - | -
3-HYDROXYPROPIONATE-DEHYDROGENASE-RXN:NIL | NAD + 3-HYDROXY-PROPIONATE -> NADH + MALONATE-S-ALD + H+ | mitochondrion | 1.1.1.59 | - | -